Metabolic pathways - Blastochloris tepida (part 6 of 7)
KEGG pathway blag01100
Organism: Blastochloris tepida (Prokaryotes > Bacteria > Alphaproteobacteria > Blastochloris)
Derived from the reference map by orthology, which does not show that the pathway is active here.

Further reactions:
L-Glutamate <=> D-Glutamate (R00260, EC 5.1.1.3). Catalysed by glutamate racemase: murI (BLTE_05550).
2-Oxoglutarate <=> L-Glutamate. 2 L-Glutamate + NADP+ <=> L-Glutamine + 2-Oxoglutarate + NADPH + H+ (R00114, EC 1.4.1.13). Catalysed by glutamate synthase (NADPH) large chain: gltB; glutamate synthase (NADPH) small chain: BLTE_11760, gltD.
(4R)-4-Hydroxy-2-oxoglutarate <=> L-erythro-4-Hydroxyglutamate. L-erythro-4-Hydroxyglutamate + 2-Oxoglutarate <=> (4R)-4-Hydroxy-2-oxoglutarate + L-Glutamate (R05052, EC 2.6.1.1). Catalysed by aspartate aminotransferase: BLTE_25920.
(4R)-4-Hydroxy-2-oxoglutarate <=> L-erythro-4-Hydroxyglutamate. D-Aspartate + (4R)-4-Hydroxy-2-oxoglutarate <=> Oxaloacetate + L-erythro-4-Hydroxyglutamate (R05053, EC 2.6.1.21). Catalysed by D-alanine transaminase: BLTE_18560.
Pyridoxine <=> Pyridoxine phosphate. ATP + Pyridoxine <=> ADP + Pyridoxine phosphate (R01909, EC 2.7.1.35). Catalysed by pyridoxine kinase: pdxY (BLTE_00810).
Acetate <=> Acetyl adenylate. ATP + Acetate <=> Diphosphate + Acetyl adenylate (R00316, EC 6.2.1.1). Catalysed by acetyl-CoA synthetase: BLTE_27000, acsA, BLTE_35080.
Acetyl adenylate <=> Acetyl-CoA. Acetyl adenylate + CoA <=> AMP + Acetyl-CoA (R00236, EC 6.2.1.1). Catalysed by acetyl-CoA synthetase: BLTE_27000, acsA, BLTE_35080.
Methylphosphonate <=> alpha-D-Ribose 1-methylphosphonate 5-triphosphate. ATP + Methylphosphonate <=> alpha-D-Ribose 1-methylphosphonate 5-triphosphate + Adenine (R10185, EC 2.7.8.37). Catalysed by alpha-D-ribose 1-methylphosphonate 5-triphosphate synthase subunit PhnL: phnL (BLTE_17310); alpha-D-ribose 1-methylphosphonate 5-triphosphate synthase subunit PhnI: phnI (BLTE_17340); alpha-D-ribose 1-methylphosphonate 5-triphosphate synthase subunit PhnH: phnH (BLTE_17350); alpha-D-ribose 1-methylphosphonate 5-triphosphate synthase subunit PhnG: phnG (BLTE_17360).
alpha-D-Ribose 1-methylphosphonate 5-triphosphate <=> alpha-D-Ribose 1-methylphosphonate 5-phosphate. alpha-D-Ribose 1-methylphosphonate 5-triphosphate + H2O <=> alpha-D-Ribose 1-methylphosphonate 5-phosphate + Diphosphate (R10186, EC 3.6.1.63). Catalysed by alpha-D-ribose 1-methylphosphonate 5-triphosphate diphosphatase: phnM (BLTE_17300).
alpha-D-Ribose 1-methylphosphonate 5-phosphate <=> alpha-D-Ribose 1,2-cyclic phosphate 5-phosphate. alpha-D-Ribose 1-methylphosphonate 5-phosphate + S-Adenosyl-L-methionine + Reduced acceptor <=> alpha-D-Ribose 1,2-cyclic phosphate 5-phosphate + Methane + L-Methionine + 5'-Deoxyadenosine + Acceptor (R10204, EC 4.7.1.1). Catalysed by alpha-D-ribose 1-methylphosphonate 5-phosphate C-P lyase: phnJ (BLTE_17330).
alpha-D-Ribose 1,2-cyclic phosphate 5-phosphate <=> D-Ribose 1,5-bisphosphate. alpha-D-Ribose 1,2-cyclic phosphate 5-phosphate + H2O <=> D-Ribose 1,5-bisphosphate (R10205, EC 3.1.4.55). Catalysed by phosphoribosyl 1,2-cyclic phosphate phosphodiesterase: BLTE_14580.
D-Ribose 1,5-bisphosphate <=> 5-Phospho-alpha-D-ribose 1-diphosphate. D-Ribose 1,5-bisphosphate + ATP <=> 5-Phospho-alpha-D-ribose 1-diphosphate + ADP (R06836, EC 2.7.4.23). Catalysed by ribose 1,5-bisphosphokinase: phnN (BLTE_17290).
Pyruvate <=> (R)-Lactate. (R)-Lactate + 2 Ferricytochrome c <=> Pyruvate + 2 Ferrocytochrome c + 2 H+ (R00197, EC 1.1.2.4). Catalysed by D-lactate dehydrogenase (cytochrome): BLTE_00580.
Acetyl phosphate <=> Acetate. Acetyl phosphate + H2O <=> Acetate + Orthophosphate (R00317, EC 3.6.1.7). Catalysed by acylphosphatase: acyP (BLTE_17130).
Pyruvate <=> L-Cysteine. L-Cysteine + H2O <=> Hydrogen sulfide + Pyruvate + Ammonia (R00782, EC 4.4.1.13). Catalysed by cysteine-S-conjugate beta-lyase: metC.
L-Cystine <=> Thiocysteine. L-Cystine + H2O <=> Pyruvate + Ammonia + Thiocysteine (R02408, EC 4.4.1.13). Catalysed by cysteine-S-conjugate beta-lyase: metC.
L-Cysteate <=> 3-Sulfopyruvate. L-Cysteate + 2-Oxoglutarate <=> 3-Sulfopyruvate + L-Glutamate (R02433, EC 2.6.1.1). Catalysed by aspartate aminotransferase: BLTE_25920.
Pyruvate <=> D-Alanine. D-Alanine + 2-Oxoglutarate <=> Pyruvate + D-Glutamate (R01148, EC 2.6.1.21). Catalysed by D-alanine transaminase: BLTE_18560.
D-Alanine <=> D-Alanyl-D-alanine. ATP + 2 D-Alanine <=> ADP + Orthophosphate + D-Alanyl-D-alanine (R01150, EC 6.3.2.4). Catalysed by D-alanine-D-alanine ligase: ddl (BLTE_28850).
Pyruvate <=> D-Alanine. D-Amino acid + Pyruvate <=> 2-Oxo acid + D-Alanine (R01344, EC 2.6.1.21). Catalysed by D-alanine transaminase: BLTE_18560.
Pyruvate <=> Mercaptopyruvate. Mercaptopyruvate + Thioredoxin <=> Hydrogen sulfide + Pyruvate + Thioredoxin disulfide (R03105, EC 2.8.1.2). Catalysed by thiosulfate/3-mercaptopyruvate sulfurtransferase: sseA (BLTE_14310), BLTE_30690.
3-Sulfinylpyruvate <=> 3-Sulfino-L-alanine. 3-Sulfino-L-alanine + 2-Oxoglutarate <=> 3-Sulfinylpyruvate + L-Glutamate (R02619, EC 2.6.1.1). Catalysed by aspartate aminotransferase: BLTE_25920.
L-Cysteine + [Enzyme]-cysteine <=> [Enzyme]-S-sulfanylcysteine. [Enzyme]-cysteine + L-Cysteine <=> [Enzyme]-S-sulfanylcysteine + L-Alanine (R07460, EC 2.8.1.7). Catalysed by cysteine desulfurase: nifS_1 (BLTE_11990), nifS_3 (BLTE_19320), nifS_4 (BLTE_30330).
Mercaptopyruvate <=> L-Cysteine. L-Cysteine + 2-Oxoglutarate <=> Mercaptopyruvate + Glutamate (R00896, EC 2.6.1.1). Catalysed by aspartate aminotransferase: BLTE_25920.
Phosphoenolpyruvate <=> Pyruvate. Nucleoside triphosphate + Pyruvate <=> NDP + Phosphoenolpyruvate (R02320, EC 2.7.1.40). Catalysed by pyruvate kinase: pykA.
Phosphoenolpyruvate <=> Enolpyruvoyl-2-diphospho-5'-guanosine. Phosphoenolpyruvate + GTP <=> Enolpyruvoyl-2-diphospho-5'-guanosine + Diphosphate (R12646, EC 2.7.7.105). Catalysed by 2-phospho-L-lactate/phosphoenolpyruvate guanylyltransferase: BLTE_05740.
Oxaloacetate <=> L-Aspartate. L-Aspartate + H2O + Oxygen <=> Oxaloacetate + Ammonia + Hydrogen peroxide (R00357, EC 1.4.3.16). Catalysed by L-aspartate oxidase: nadB.
Oxaloacetate <=> Pyruvate. Oxaloacetate + 2 Sodium cation <=> Pyruvate + CO2 + 2 Sodium cation (R12212, EC 7.2.4.2). Catalysed by carboxybiotin decarboxylase: BLTE_21940.
Glyoxylate <=> Glycolate. Glycolate + NAD+ <=> Glyoxylate + NADH + H+ (R00717, EC 1.1.1.26). Catalysed by glyoxylate reductase: BLTE_31630.
2-Oxoglutarate <=> Succinyl-CoA. 2-Oxoglutarate + CoA + NAD+ <=> Succinyl-CoA + CO2 + NADH + H+ (R08549, EC 1.2.1.105). Catalysed by 2-oxoglutarate dehydrogenase E1 component: sucA; dihydrolipoyl dehydrogenase: BLTE_18680, lpdA; 2-oxoglutarate dehydrogenase E2 component (dihydrolipoamide succinyltransferase): sucB.
D-Glutamate <=> D-Glutamine. D-Glutamine + H2O <=> D-Glutamate + Ammonia (R01579, EC 3.5.1.2). Catalysed by phosphoribosylformylglycinamidine synthase subunit PurQ / glutaminase: purQ.
Desmosterol <=> Cholesterol. Cholesterol + NADP+ <=> Desmosterol + H+ + NADPH (R01457, EC 1.3.1.72). Catalysed by Delta24-sterol reductase: BLTE_05860.
7-Dehydrodesmosterol <=> 7-Dehydrocholesterol. 7-Dehydrodesmosterol + NADPH + H+ <=> 7-Dehydrocholesterol + NADP+ (R07507, EC 1.3.1.72). Catalysed by Delta24-sterol reductase: BLTE_05860.
Lathosterol <=> 5alpha-Cholesta-7,24-dien-3beta-ol. Lathosterol + NADP+ <=> 5alpha-Cholesta-7,24-dien-3beta-ol + NADPH + H+ (R05703, EC 1.3.1.72). Catalysed by Delta24-sterol reductase: BLTE_05860.
2-Methylpropanoyl-CoA <=> 2-Methylprop-2-enoyl-CoA. 2-Methylpropanoyl-CoA + Acceptor <=> 2-Methylprop-2-enoyl-CoA + Reduced acceptor (R02661, EC 1.3.8.1). Catalysed by butyryl-CoA dehydrogenase: mmgC_3.
2-Methylprop-2-enoyl-CoA <=> (S)-3-Hydroxyisobutyryl-CoA. 2-Methylprop-2-enoyl-CoA + H2O <=> (S)-3-Hydroxyisobutyryl-CoA (R04224, EC 4.2.1.17). Catalysed by enoyl-CoA hydratase: BLTE_29300.
(S)-3-Hydroxyisobutyrate <=> (S)-Methylmalonate semialdehyde. (S)-3-Hydroxyisobutyrate + NAD+ <=> (S)-Methylmalonate semialdehyde + NADH + H+ (R05066, EC 1.1.1.31). Catalysed by 3-hydroxyisobutyrate dehydrogenase: BLTE_19050.
(S)-Methylmalonate semialdehyde <=> Propanoyl-CoA. (S)-Methylmalonate semialdehyde + CoA + NAD+ <=> Propanoyl-CoA + CO2 + NADH + H+ (R00935, EC 1.2.1.27). Catalysed by malonate-semialdehyde dehydrogenase (acetylating) / methylmalonate-semialdehyde dehydrogenase: BLTE_19960.
(S)-Methylmalonate semialdehyde <=> L-3-Aminoisobutanoate. L-Alanine + (S)-Methylmalonate semialdehyde <=> Pyruvate + L-3-Aminoisobutanoate (R04187, EC 2.6.1.18). Catalysed by beta-alanine--pyruvate transaminase: BLTE_01510.
D-Phenylalanine <=> Phenylpyruvate. D-Phenylalanine + 2-Oxoglutarate <=> Phenylpyruvate + D-Glutamate (R01582, EC 2.6.1.21). Catalysed by D-alanine transaminase: BLTE_18560.
2-Phenylacetamide <=> Phenylacetic acid. 2-Phenylacetamide + H2O <=> Phenylacetic acid + Ammonia (R02540, EC 3.5.1.4). Catalysed by amidase: BLTE_04400.
L-Phenylalanine <=> 2-Phenylacetamide. L-Phenylalanine + Oxygen <=> 2-Phenylacetamide + CO2 (R00698, EC 1.11.1.21). Catalysed by catalase-peroxidase: katG1 (BLTE_06570).
Mandelonitrile <=> Prunasin. Prunasin + H2O <=> Mandelonitrile + D-Glucose (R02558, EC 3.2.1.21). Catalysed by beta-glucosidase: BLTE_32850.
Prunasin <=> Amygdalin. Prunasin + D-Glucose <=> Amygdalin + H2O (R02985, EC 3.2.1.21). Catalysed by beta-glucosidase: BLTE_32850.
Quercetin <=> Isoquercitrin. Isoquercitrin + H2O <=> Quercetin + beta-D-Glucose (R13065, EC 3.2.1.21). Catalysed by beta-glucosidase: BLTE_32850.
Ferulate <=> Feruloyl-CoA. Ferulate + CoA + ATP <=> Feruloyl-CoA + Products of ATP breakdown (R05744, EC 6.2.1.34). Catalysed by trans-feruloyl-CoA synthase: BLTE_16410.
4-Coumaryl alcohol <=> p-Hydroxyphenyl lignin (R04007, EC 1.11.1.21). Catalysed by catalase-peroxidase: katG1.
Coniferyl alcohol <=> Guaiacyl lignin (R02596, EC 1.11.1.21). Catalysed by catalase-peroxidase: katG1.
Sinapyl alcohol <=> Syringyl lignin (R03919, EC 1.11.1.21). Catalysed by catalase-peroxidase: katG1.
Itaconate <=> Itaconyl-CoA. ATP + Itaconate + CoA <=> ADP + Orthophosphate + Itaconyl-CoA (R02404, EC 6.2.1.5). Catalysed by succinyl-CoA synthetase alpha subunit: sucD; succinyl-CoA synthetase beta subunit: sucC.
GTP <=> GMP. GTP + H2O <=> GMP + Diphosphate (R00426, EC 3.6.1.9). Catalysed by nucleoside triphosphate diphosphatase: BLTE_14570.
GTP <=> Guanosine 3'-diphosphate 5'-triphosphate. ATP + GTP <=> AMP + Guanosine 3'-diphosphate 5'-triphosphate (R00429, EC 2.7.6.5). Catalysed by GTP diphosphokinase / guanosine-3',5'-bis(diphosphate) 3'-diphosphatase: BLTE_11220.
Guanosine 3'-diphosphate 5'-triphosphate <=> Guanosine 3',5'-bis(diphosphate). Guanosine 3'-diphosphate 5'-triphosphate + H2O <=> Guanosine 3',5'-bis(diphosphate) + Orthophosphate (R03409, EC 3.6.1.11, 3.6.1.40). Catalysed by exopolyphosphatase / guanosine-5'-triphosphate,3'-diphosphate pyrophosphatase: BLTE_13000, BLTE_19550.
Guanosine 3',5'-bis(diphosphate) <=> GDP. Guanosine 3',5'-bis(diphosphate) + H2O <=> GDP + Diphosphate (R00336, EC 3.1.7.2). Catalysed by GTP diphosphokinase / guanosine-3',5'-bis(diphosphate) 3'-diphosphatase: BLTE_11220.
GDP <=> GTP. GTP + Pyruvate <=> GDP + Phosphoenolpyruvate (R00430, EC 2.7.1.40). Catalysed by pyruvate kinase: pykA.
Guanine <=> GMP. GMP + Diphosphate <=> Guanine + 5-Phospho-alpha-D-ribose 1-diphosphate (R01229, EC 2.4.2.8). Catalysed by hypoxanthine phosphoribosyltransferase: BLTE_34550.
Xanthine <=> Xanthosine 5'-phosphate. Xanthosine 5'-phosphate + Diphosphate <=> Xanthine + 5-Phospho-alpha-D-ribose 1-diphosphate (R02142, EC 2.4.2.8). Catalysed by hypoxanthine phosphoribosyltransferase: BLTE_34550.
Xanthosine 5'-phosphate <=> Xanthosine. Xanthosine 5'-phosphate + H2O <=> Xanthosine + Orthophosphate (R02719, EC 3.1.3.5). Catalysed by 5'/3'-nucleotidase: surE; 5'-nucleotidase / UDP-sugar diphosphatase: BLTE_23100.
dGTP <=> dGMP. dGTP + H2O <=> dGMP + Diphosphate (R01855, EC 3.6.1.-). Catalysed by XTP/dITP diphosphohydrolase: BLTE_32190.
dGTP <=> Deoxyguanosine. dGTP + H2O <=> Deoxyguanosine + Triphosphate (R01856, EC 3.1.5.1). Catalysed by dGTPase: BLTE_11650, BLTE_12180.
Deoxyguanosine <=> dGMP. dGMP + H2O <=> Deoxyguanosine + Orthophosphate (R01968, EC 3.1.3.5, 3.1.3.89). Catalysed by 5'/3'-nucleotidase: surE; 5'-nucleotidase: BLTE_01480; 5'-nucleotidase / UDP-sugar diphosphatase: BLTE_23100.
GTP <=> dGTP. GTP + Formate <=> dGTP + CO2 + H2O (R11633, EC 1.1.98.6). Catalysed by ribonucleoside-triphosphate reductase (formate): BLTE_06970.
Dihydrofolate <=> Folate. Dihydrofolate + NAD+ <=> Folate + NADH + H+ (R02235, EC 1.5.1.3). Catalysed by dihydrofolate reductase: folA.
Folate <=> Tetrahydrofolate. Tetrahydrofolate + 2 NAD+ <=> Folate + 2 NADH + 2 H+ (R00937, EC 1.5.1.3). Catalysed by dihydrofolate reductase: folA.
Tetrahydrofolate <=> 10-Formyltetrahydrofolate. 10-Formyltetrahydrofolate + H2O <=> Formate + Tetrahydrofolate (R00944, EC 3.5.1.10). Catalysed by formyltetrahydrofolate deformylase: purU (BLTE_02940).
Folinic acid <=> 5,10-Methenyltetrahydrofolate. ATP + Folinic acid + H+ <=> ADP + Orthophosphate + 5,10-Methenyltetrahydrofolate (R02301, EC 6.3.3.2). Catalysed by 5-formyltetrahydrofolate cyclo-ligase: BLTE_34960.
Tetrahydrofolate <=> 10-Formyltetrahydrofolate. L-Methionyl-tRNA + 10-Formyltetrahydrofolate <=> Tetrahydrofolate + N-Formylmethionyl-tRNA (R03940, EC 2.1.2.9). Catalysed by methionyl-tRNA formyltransferase: fmt (BLTE_28840).
Tetrahydrofolate <=> 5,10-Methenyltetrahydrofolate. 5'-Phosphoribosylglycinamide + 5,10-Methenyltetrahydrofolate + H2O <=> 5'-Phosphoribosyl-N-formylglycinamide + Tetrahydrofolate (R04326, EC 2.1.2.2). Catalysed by phosphoribosylglycinamide formyltransferase 1: purN.
Folate <=> Tetrahydrofolate. Tetrahydrofolate + 2 NADP+ <=> Folate + 2 NADPH + 2 H+ (R00940, EC 1.5.1.3). Catalysed by dihydrofolate reductase: folA.
Dihydrofolate <=> Folate. Dihydrofolate + NADP+ <=> Folate + NADPH + H+ (R02236, EC 1.5.1.3). Catalysed by dihydrofolate reductase: folA.
L-Methionine <=> Methanethiol. O-Acetyl-L-homoserine + Methanethiol <=> L-Methionine + Acetate (R00651, EC 2.5.1.49). Catalysed by O-acetylhomoserine (thiol)-lyase: BLTE_12980, cysD_1 (BLTE_20160).
Thiosulfate <=> Sulfite. Thiosulfate + Cyanide ion <=> Sulfite + Thiocyanate (R01931, EC 2.8.1.1). Catalysed by thiosulfate/3-mercaptopyruvate sulfurtransferase: sseA, BLTE_30690.
Adenosine <=> Adenine. Adenosine + Orthophosphate <=> Adenine + alpha-D-Ribose 1-phosphate (R01561, EC 2.4.2.1). Catalysed by purine-nucleoside/S-methyl-5'-thioadenosine phosphorylase / adenosine deaminase: BLTE_06310.
AMP <=> Adenine. AMP + Diphosphate <=> Adenine + 5-Phospho-alpha-D-ribose 1-diphosphate (R00190, EC 2.4.2.7). Catalysed by adenine phosphoribosyltransferase: apt (BLTE_04190).
ATP <=> AMP. ATP + H2O <=> AMP + Diphosphate (R00087, EC 3.6.1.9). Catalysed by nucleoside triphosphate diphosphatase: BLTE_14570.
dATP <=> dADP. dATP + Pyruvate <=> dADP + Phosphoenolpyruvate (R01138, EC 2.7.1.40). Catalysed by pyruvate kinase: pykA.
dADP <=> dAMP. ATP + dAMP <=> ADP + dADP (R01547, EC 2.7.4.3). Catalysed by adenylate kinase: BLTE_17630.
dAMP <=> Deoxyadenosine. dAMP + H2O <=> Deoxyadenosine + Orthophosphate (R02088, EC 3.1.3.5, 3.1.3.89). Catalysed by 5'/3'-nucleotidase: surE; 5'-nucleotidase: BLTE_01480; 5'-nucleotidase / UDP-sugar diphosphatase: BLTE_23100.
ATP <=> dATP. ATP + Formate <=> dATP + CO2 + H2O (R11634, EC 1.1.98.6). Catalysed by ribonucleoside-triphosphate reductase (formate): BLTE_06970.
L-Methionine <=> Methanethiol. L-Methionine + H2O <=> Methanethiol + Ammonia + 2-Oxobutanoate (R00654, EC 4.4.1.11). Catalysed by methionine-gamma-lyase: BLTE_16950.
Phytyl diphosphate <=> Geranylgeranyl diphosphate. Geranylgeranyl diphosphate + 3 H+ + 3 NADPH <=> Phytyl diphosphate + 3 NADP+ (R02063, EC 1.3.1.83). Catalysed by geranylgeranyl diphosphate/geranylgeranyl-bacteriochlorophyllide a reductase: bchP (BLTE_02000).
1-(5'-Phosphoribosyl)-5-amino-4-imidazolecarboxamide <=> 5-Amino-4-imidazolecarboxyamide. 1-(5'-Phosphoribosyl)-5-amino-4-imidazolecarboxamide + Diphosphate <=> 5-Amino-4-imidazolecarboxyamide + 5-Phospho-alpha-D-ribose 1-diphosphate (R04378, EC 2.4.2.7). Catalysed by adenine phosphoribosyltransferase: apt.
IMP <=> Hypoxanthine. IMP + Diphosphate <=> Hypoxanthine + 5-Phospho-alpha-D-ribose 1-diphosphate (R01132, EC 2.4.2.8). Catalysed by hypoxanthine phosphoribosyltransferase: BLTE_34550.
Chloroxanthin <=> Demethylspheroidene (R07534, EC 1.3.99.27). Catalysed by 1-hydroxycarotenoid 3,4-desaturase: BLTE_15830.
Dimethylallyl diphosphate <=> tRNA containing 6-isopentenyladenosine. Dimethylallyl diphosphate + tRNA adenine <=> Diphosphate + tRNA containing 6-isopentenyladenosine (R01122, EC 2.5.1.75). Catalysed by tRNA dimethylallyltransferase: miaA (BLTE_00720).
D-Fructose 1-phosphate <=> Glycerone phosphate. D-Fructose 1-phosphate <=> Glycerone phosphate + D-Glyceraldehyde (R02568, EC 4.1.2.13). Catalysed by fructose-bisphosphate aldolase, class II: cbbA.
D-Fructose 1-phosphate <=> D-Fructose 1,6-bisphosphate. ATP + D-Fructose 1-phosphate <=> ADP + D-Fructose 1,6-bisphosphate (R13203, EC 2.7.1.56). Catalysed by 1-phosphofructokinase: BLTE_08720.
D-Mannose <=> D-Mannose 6-phosphate. Protein N(pi)-phospho-L-histidine + D-Mannose <=> Protein histidine + D-Mannose 6-phosphate (R02630, EC 2.7.1.191). Catalysed by mannose PTS system EIIA component: BLTE_31260.
D-Fructose <=> D-Fructose 1-phosphate. Protein N(pi)-phospho-L-histidine + D-Fructose <=> Protein histidine + D-Fructose 1-phosphate (R03232, EC 2.7.1.202). Catalysed by fructose PTS system EIIBC or EIIC component: fruA (BLTE_08710).
beta-D-Glucose <=> beta-D-Glucose 6-phosphate. ATP + beta-D-Glucose <=> ADP + beta-D-Glucose 6-phosphate (R01600, EC 2.7.1.2). Catalysed by glucokinase: glk.
CTP <=> CMP. CTP + H2O <=> CMP + Diphosphate (R00515, EC 3.6.1.9, 3.6.1.-). Catalysed by nucleoside triphosphate diphosphatase: BLTE_14570; nucleoside triphosphate pyrophosphatase: BLTE_23640, BLTE_32490.
CMP <=> Cytidine. CMP + H2O <=> Cytidine + Orthophosphate (R00511, EC 3.1.3.5). Catalysed by 5'/3'-nucleotidase: surE; 5'-nucleotidase / UDP-sugar diphosphatase: BLTE_23100.
CDP <=> CMP. ATP + CMP <=> ADP + CDP (R00512, EC 2.7.4.25). Catalysed by CMP/dCMP kinase: cmk (BLTE_29790).
dCTP <=> dUTP. dCTP + H2O <=> dUTP + Ammonia (R02325, EC 3.5.4.13). Catalysed by dCTP deaminase: dcd (BLTE_13350), BLTE_28470.
dUDP <=> dUMP. ATP + dUMP <=> ADP + dUDP (R02098, EC 2.7.4.9). Catalysed by dTMP kinase: tmk.
dUTP <=> UTP. UTP + Formate <=> dUTP + CO2 + H2O (R11635, EC 1.1.98.6). Catalysed by ribonucleoside-triphosphate reductase (formate): BLTE_06970.
CTP <=> dCTP. CTP + Formate <=> dCTP + CO2 + H2O (R11636, EC 1.1.98.6). Catalysed by ribonucleoside-triphosphate reductase (formate): BLTE_06970.
L-Lysine <=> (3S)-3,6-Diaminohexanoate (R00461, EC 5.4.3.2). Catalysed by lysine 2,3-aminomutase: BLTE_31530.
Glutaconyl-1-CoA <=> Crotonoyl-CoA. Glutaconyl-1-CoA <=> Crotonoyl-CoA + CO2 (R03028, EC 1.3.8.6, 7.2.4.5). Catalysed by carboxybiotin decarboxylase: BLTE_21940.
D-Lysine <=> 6-Amino-2-oxohexanoate. D-Lysine + 2-Oxo acid <=> 6-Amino-2-oxohexanoate + D-Amino acid (R02851, EC 2.6.1.21). Catalysed by D-alanine transaminase: BLTE_18560.
L-Serine <=> 5,10-Methylenetetrahydromethanopterin. L-Serine + 5,6,7,8-Tetrahydromethanopterin <=> 5,10-Methylenetetrahydromethanopterin + Glycine + H2O (R09099, EC 2.1.2.1). Catalysed by glycine hydroxymethyltransferase: glyA.
N-Acetyl-D-glucosamine <=> N-Acetyl-alpha-D-glucosamine 1-phosphate. N-Acetyl-D-glucosamine + ATP <=> N-Acetyl-alpha-D-glucosamine 1-phosphate + ADP (R08968, EC 2.7.1.162, 2.7.1.-). Catalysed by N-acetylmuramate 1-kinase: BLTE_31840.
Chitobiose <=> N-Acetyl-D-glucosamine. Chitobiose + H2O <=> 2 N-Acetyl-D-glucosamine (R00022, EC 3.2.1.52). Catalysed by beta-N-acetylhexosaminidase: BLTE_12210.
Uroporphyrinogen I <=> Coproporphyrinogen I. Uroporphyrinogen I <=> Coproporphyrinogen I + 4 CO2 (R04972, EC 4.1.1.37). Catalysed by uroporphyrinogen decarboxylase: hemE.
Protoporphyrin <=> Magnesium protoporphyrin. ATP + Protoporphyrin + Magnesium cation + H2O <=> ADP + Orthophosphate + Magnesium protoporphyrin + 2 H+ (R03877, EC 6.6.1.1). Catalysed by magnesium chelatase subunit H: bchH (BLTE_02080); magnesium chelatase subunit D: BLTE_02290; magnesium chelatase subunit I: BLTE_02300.
Magnesium protoporphyrin <=> Magnesium protoporphyrin monomethyl ester. S-Adenosyl-L-methionine + Magnesium protoporphyrin <=> S-Adenosyl-L-homocysteine + Magnesium protoporphyrin monomethyl ester (R04237, EC 2.1.1.11). Catalysed by magnesium-protoporphyrin O-methyltransferase: BLTE_02100.
Divinylprotochlorophyllide <=> Protochlorophyllide. Divinylprotochlorophyllide + 2 H+ <=> Protochlorophyllide (R06271). Catalysed by divinyl protochlorophyllide a 8-vinyl-reductase: BLTE_03610.
Chlorophyllide <=> Chlorophyll a. Chlorophyllide + Phytyl diphosphate <=> Chlorophyll a + Diphosphate (R06284, EC 2.5.1.62). Catalysed by chlorophyll/bacteriochlorophyll a synthase: BLTE_02020.
Protochlorophyllide <=> Chlorophyllide. Chlorophyllide + Oxidized ferredoxin + 2 ADP + 2 Orthophosphate <=> Protochlorophyllide + Reduced ferredoxin + 2 ATP + 2 H2O (R06282, EC 1.3.7.7). Catalysed by light-independent protochlorophyllide reductase subunit L: bchL (BLTE_02090); light-independent protochlorophyllide reductase subunit N: bchN (BLTE_02060); light-independent protochlorophyllide reductase subunit B: bchB (BLTE_02070).
Hydroxyproline <=> L-1-Pyrroline-3-hydroxy-5-carboxylate. Hydroxyproline + NAD+ <=> L-1-Pyrroline-3-hydroxy-5-carboxylate + NADH + H+ (R03291, EC 1.5.1.2). Catalysed by pyrroline-5-carboxylate reductase: proC.
Hydroxyproline <=> L-1-Pyrroline-3-hydroxy-5-carboxylate. Hydroxyproline + NADP+ <=> L-1-Pyrroline-3-hydroxy-5-carboxylate + NADPH + H+ (R03293, EC 1.5.1.2). Catalysed by pyrroline-5-carboxylate reductase: proC.
alpha-D-Ribose 1-phosphate <=> D-Ribose 5-phosphate (R01057, EC 5.4.2.2). Catalysed by phosphoglucomutase: BLTE_35180; phosphomannomutase / phosphoglucomutase: BLTE_35200.
UMP <=> UTP. UTP + H2O <=> UMP + Diphosphate (R00662, EC 3.6.1.9, 3.6.1.-). Catalysed by nucleoside triphosphate diphosphatase: BLTE_14570; nucleoside triphosphate pyrophosphatase: BLTE_23640, BLTE_32490.
UMP <=> Uridine. UMP + H2O <=> Uridine + Orthophosphate (R00963, EC 3.1.3.5). Catalysed by 5'/3'-nucleotidase: surE; 5'-nucleotidase / UDP-sugar diphosphatase: BLTE_23100.
Thiamin diphosphate <=> Thiamin triphosphate. Thiamin diphosphate + ADP <=> Thiamin triphosphate + AMP (R11319, EC 2.7.4.3). Catalysed by adenylate kinase: BLTE_17630.
Inositol 1-phosphate <=> myo-Inositol. Inositol 1-phosphate + H2O <=> myo-Inositol + Orthophosphate (R01185, EC 3.1.3.25). Catalysed by myo-inositol-1(or 4)-monophosphatase: BLTE_23540, BLTE_34880.
4-Hydroxybenzoate <=> 3,4-Dihydroxybenzoate. 4-Hydroxybenzoate + Oxygen + NADPH + H+ <=> 3,4-Dihydroxybenzoate + NADP+ + H2O (R01298, EC 1.14.13.2). Catalysed by p-hydroxybenzoate 3-monooxygenase: pobA (BLTE_12070).
2-Polyprenyl-6-methoxyphenol <=> 2-Polyprenyl-6-methoxy-1,4-benzoquinone. 2-Polyprenyl-6-methoxyphenol + Oxygen <=> 2-Polyprenyl-6-methoxy-1,4-benzoquinone + H2O (R08773, EC 1.14.13.-). Catalysed by 2-octaprenyl-6-methoxyphenol hydroxylase: BLTE_09710, BLTE_33340.
2-Polyprenyl-6-methoxy-1,4-benzoquinone <=> 2-Polyprenyl-3-methyl-6-methoxy-1,4-benzoquinone. 2-Polyprenyl-6-methoxy-1,4-benzoquinone + S-Adenosyl-L-methionine <=> 2-Polyprenyl-3-methyl-6-methoxy-1,4-benzoquinone + S-Adenosyl-L-homocysteine (R08774). Catalysed by demethylmenaquinone methyltransferase / 2-methoxy-6-polyprenyl-1,4-benzoquinol methylase: ubiE_1, ubiE_2.
meso-2,6-Diaminoheptanedioate <=> UDP-N-acetylmuramoyl-L-alanyl-gamma-D-glutamyl-meso-2,6-diaminopimelate. ATP + UDP-N-acetylmuramoyl-L-alanyl-D-glutamate + meso-2,6-Diaminoheptanedioate <=> ADP + Orthophosphate + UDP-N-acetylmuramoyl-L-alanyl-gamma-D-glutamyl-meso-2,6-diaminopimelate (R02788, EC 6.3.2.13). Catalysed by UDP-N-acetylmuramoyl-L-alanyl-D-glutamate--2,6-diaminopimelate ligase: murE (BLTE_02780).
UDP-N-acetylmuramoyl-L-alanyl-gamma-D-glutamyl-meso-2,6-diaminopimelate <=> UDP-N-acetylmuramoyl-L-alanyl-D-glutamyl-6-carboxy-L-lysyl-D-alanyl-D-alanine. ATP + UDP-N-acetylmuramoyl-L-alanyl-gamma-D-glutamyl-meso-2,6-diaminopimelate + D-Alanyl-D-alanine <=> ADP + Orthophosphate + UDP-N-acetylmuramoyl-L-alanyl-D-glutamyl-6-carboxy-L-lysyl-D-alanyl-D-alanine (R04617, EC 6.3.2.10). Catalysed by UDP-N-acetylmuramoyl-tripeptide--D-alanyl-D-alanine ligase: BLTE_28880.
UDP-N-acetylmuramoyl-L-alanyl-D-glutamyl-6-carboxy-L-lysyl-D-alanyl-D-alanine <=> Undecaprenyl-diphospho-N-acetylmuramoyl-L-alanyl-D-glutamyl-meso-2,6-diaminopimeloyl-D-alanyl-D-alanine. UDP-N-acetylmuramoyl-L-alanyl-D-glutamyl-6-carboxy-L-lysyl-D-alanyl-D-alanine + di-trans,poly-cis-Undecaprenyl phosphate <=> UMP + Undecaprenyl-diphospho-N-acetylmuramoyl-L-alanyl-D-glutamyl-meso-2,6-diaminopimeloyl-D-alanyl-D-alanine (R05630, EC 2.7.8.13). Catalysed by phospho-N-acetylmuramoyl-pentapeptide-transferase: mraY (BLTE_02790).
Undecaprenyl-diphospho-N-acetylmuramoyl-L-alanyl-D-glutamyl-meso-2,6-diaminopimeloyl-D-alanyl-D-alanine <=> Undecaprenyl-diphospho-N-acetylmuramoyl-(N-acetylglucosamine)-L-alanyl-D-glutamyl-meso-2,6-diaminopimeloyl-D-alanyl-D-alanine. Undecaprenyl-diphospho-N-acetylmuramoyl-L-alanyl-D-glutamyl-meso-2,6-diaminopimeloyl-D-alanyl-D-alanine + UDP-N-acetyl-alpha-D-glucosamine <=> Undecaprenyl-diphospho-N-acetylmuramoyl-(N-acetylglucosamine)-L-alanyl-D-glutamyl-meso-2,6-diaminopimeloyl-D-alanyl-D-alanine + UDP (R05032, EC 2.4.1.227). Catalysed by UDP-N-acetylglucosamine--N-acetylmuramyl-(pentapeptide) pyrophosphoryl-undecaprenol N-acetylglucosamine transferase: murG (BLTE_02820).
UDP-glucose <=> D-Glucose 1-phosphate. UDP-glucose + H2O <=> UMP + D-Glucose 1-phosphate (R00287, EC 3.6.1.9). Catalysed by nucleoside triphosphate diphosphatase: BLTE_14570.
UDP-glucose <=> alpha,alpha'-Trehalose 6-phosphate. UDP-glucose + alpha-D-Glucose 6-phosphate <=> UDP + alpha,alpha'-Trehalose 6-phosphate (R02737, EC 2.4.1.15). Catalysed by trehalose 6-phosphate synthase: BLTE_01970.
alpha,alpha'-Trehalose 6-phosphate <=> alpha,alpha-Trehalose. alpha,alpha'-Trehalose 6-phosphate + H2O <=> alpha,alpha-Trehalose + Orthophosphate (R02778, EC 3.1.3.12). Catalysed by trehalose 6-phosphate phosphatase: otsB (BLTE_01960).
Cellobiose <=> D-Glucose. Cellobiose + H2O <=> 2 D-Glucose (R00306, EC 3.2.1.21). Catalysed by beta-glucosidase: BLTE_32850.
Cellodextrin <=> Cellobiose. Cellodextrin + (n-2) H2O <=> (n-2) D-Glucose + Cellobiose (R02887, EC 3.2.1.21). Catalysed by beta-glucosidase: BLTE_32850.
beta-D-Glucoside <=> D-Glucose. beta-D-Glucoside + H2O <=> D-Glucose + ROH (R03527, EC 3.2.1.21). Catalysed by beta-glucosidase: BLTE_32850.
2,5-Dioxopentanoate <=> 2-Oxoglutarate. 2,5-Dioxopentanoate + NAD+ + H2O <=> 2-Oxoglutarate + NADH + H+ (R11768, EC 1.2.1.-). Catalysed by alpha-ketoglutaric semialdehyde dehydrogenase: BLTE_00420, BLTE_29430.
O-Succinyl-L-homoserine <=> L-Homocysteine. O-Succinyl-L-homoserine + Hydrogen sulfide <=> L-Homocysteine + Succinate (R01288, EC 2.5.1.-). Catalysed by O-succinylhomoserine sulfhydrylase: metZ (BLTE_22940).
(Indol-3-yl)acetamide <=> Indole-3-acetate. (Indol-3-yl)acetamide + H2O <=> Indole-3-acetate + Ammonia (R03096, EC 3.5.1.4). Catalysed by amidase: BLTE_04400.
4-Hydroxybenzoyl-CoA <=> 4-Hydroxybenzoate. 4-Hydroxybenzoyl-CoA + H2O <=> 4-Hydroxybenzoate + CoA (R01301, EC 3.1.2.23). Catalysed by 4-hydroxybenzoyl-CoA thioesterase: BLTE_16380.
Phenylacetyl-CoA <=> Phenylacetic acid. Phenylacetyl-CoA + H2O <=> Phenylacetic acid + CoA (R09840, EC 3.1.2.-). Catalysed by acyl-CoA thioesterase: paaD (BLTE_03360).
3-Hydroxyanthranilate <=> Cinnavalininate. 2 3-Hydroxyanthranilate + 4 Oxygen <=> Cinnavalininate + 2 Superoxide + 2 Hydrogen peroxide + 2 H+ (R02670, EC 1.11.1.21). Catalysed by catalase-peroxidase: katG1.
Nicotinate D-ribonucleotide <=> Deamino-NAD+. Deamino-NAD+ + H2O <=> AMP + Nicotinate D-ribonucleotide (R03004, EC 3.6.1.9). Catalysed by nucleoside triphosphate diphosphatase: BLTE_14570.
Nicotinate D-ribonucleotide <=> Nicotinate D-ribonucleoside. Nicotinate D-ribonucleotide + H2O <=> Nicotinate D-ribonucleoside + Orthophosphate (R03346, EC 3.1.3.5). Catalysed by 5'/3'-nucleotidase: surE; 5'-nucleotidase / UDP-sugar diphosphatase: BLTE_23100.
NAD+ <=> NADP+. ATP + NAD+ <=> ADP + NADP+ (R00104, EC 2.7.1.23). Catalysed by NAD+ kinase: nadK (BLTE_17460).
NAD+ <=> Nicotinamide. NAD+ + Histone N6-acetyl-L-lysine + H2O <=> Nicotinamide + Histone-L-lysine + O-Acetyl-ADP-ribose + H+ (R10633, EC 2.3.1.286). Catalysed by NAD-dependent protein deacetylase/lipoamidase: cobB_2 (BLTE_15490).
NAD+ <=> Nicotinamide. NAD+ + Protein N6-acetyl-L-lysine + H2O <=> Nicotinamide + Protein lysine + O-Acetyl-ADP-ribose + H+ (R10634, EC 2.3.1.286). Catalysed by NAD-dependent protein deacetylase/lipoamidase: cobB_2.
NAD+ <=> NADP+. NADPH + NAD+ + H+ <=> NADP+ + NADH + H+ (R13176, EC 7.1.1.1). Catalysed by proton-translocating NAD(P)+ transhydrogenase subunit alpha: pntAb (BLTE_14140), pntA (BLTE_14150); proton-translocating NAD(P)+ transhydrogenase subunit beta: pntB (BLTE_14130).
dGDP <=> dGTP. dGTP + Pyruvate <=> dGDP + Phosphoenolpyruvate (R01858, EC 2.7.1.40). Catalysed by pyruvate kinase: pykA.
dGDP <=> dGMP. ATP + dGMP <=> ADP + dGDP (R02090, EC 2.7.4.8). Catalysed by guanylate kinase: gmk.
dCDP <=> dCMP. ATP + dCMP <=> ADP + dCDP (R01665, EC 2.7.4.25). Catalysed by CMP/dCMP kinase: cmk.
L-Alanine <=> D-Alanine (R00401, EC 5.1.1.1). Catalysed by alanine racemase: alr (BLTE_25270).
Formate <=> CO2. Formate + Coenzyme F420 <=> CO2 + Reduced coenzyme F420 (R10797, EC 1.17.98.3). Catalysed by formate dehydrogenase (coenzyme F420) beta subunit: BLTE_14910.
L-Citrulline <=> L-Arginine. L-Arginine + H2O <=> L-Citrulline + Ammonia (R00552, EC 3.5.3.6). Catalysed by arginine deiminase: arcA2 (BLTE_12710).
4-Guanidinobutanamide <=> 4-Guanidinobutanoate. 4-Guanidinobutanamide + H2O <=> 4-Guanidinobutanoate + Ammonia (R03180, EC 3.5.1.4). Catalysed by amidase: BLTE_04400.
D-Arginine <=> 5-Guanidino-2-oxopentanoate. D-Arginine + 2-Oxo acid <=> 5-Guanidino-2-oxopentanoate + D-Amino acid (R02924, EC 2.6.1.21). Catalysed by D-alanine transaminase: BLTE_18560.
